Cardiolipin Biosynthesis CL(18:3(6Z,9Z,12Z)/18:3(6Z,9Z,12Z)/20:1(11Z)/22:1(13Z)) (SMP0082043, PW083059)

Organism: Arabidopsis thaliana
Category: Metabolite Pathway / Metabolic

Description:
Cardiolipin (CL) is an important component of the inner mitochondrial membrane, and it is essential for the optimal function of numerous enzymes that are involved in mitochondrial energy metabolism (Wikipedia). Cardiolipin biosynthesis occurs mainly in the mitochondria. All membrane-localized enzymes are coloured dark green in the image. First, dihydroxyacetone phosphate (or glycerone phosphate) from glycolysis is used by the chloroplastic enzyme glycerol-3-phosphate dehydrogenase [NAD(+)] to synthesize sn-glycerol 3-phosphate. Second, the mitochondrial enzyme glycerol-3-phosphate acyltransferase esterifies an acyl-group to the sn-1 position of sn-glycerol 3-phosphate to form 1-acyl-sn-glycerol 3-phosphate (lysophosphatidic acid or LPA). Third, the enzyme 1-acyl-sn-glycerol-3-phosphate acyltransferase converts LPA into phosphatidic acid (PA or 1,2-diacyl-sn-glycerol 3-phosphate) by esterifying an acyl-group to the sn-2 position of the glycerol backbone. PA is then transferred to the inner mitochondrial membrane to continue cardiolipin synthesis. Fourth, magnesium-dependent phosphatidate cytidylyltransferase catalyzes the conversion of PA into CDP-diacylglycerol. Fifth, CDP-diacylglycerol--glycerol-3-phosphate 3-phosphatidyltransferase synthesizes phosphatidylglycerophosphate (PGP). Sixth, phosphatidylglycerophosphatase and protein-tyrosine phosphatase dephosphorylates PGP to form phosphatidylglycerol (PG). Last, cardiolipin synthase catalyzes the synthesis of cardiolipin by transferring a phosphatidyl group from a second CDP-diacylglycerol to PG. It requires a divalent metal cation cofactor.

Steps:
1. NADH + Dihydroxyacetone phosphate + Hydrogen Ion => NAD + Glycerol 3-phosphate; enzyme: Glycerol-3-phosphate dehydrogenase [NAD(+)], chloroplastic (DHAPRD)
2. gamma-Linolenoyl-CoA + Glycerol 3-phosphate => Coenzyme A + LPA(18:3(6Z,9Z,12Z)/0:0); enzyme: glycerol-3-phosphate acyltransferase 1 (GPAT1)
3. LPA(18:3(6Z,9Z,12Z)/0:0) + gamma-Linolenoyl-CoA => Coenzyme A + PA(18:3(6Z,9Z,12Z)/18:3(6Z,9Z,12Z)); enzyme: 1-acyl-sn-glycerol-3-phosphate acyltransferase 3 (LPAT3)
4. Transport: PA(18:3(6Z,9Z,12Z)/18:3(6Z,9Z,12Z)) [Mitochondrial Outer Membrane] => PA(18:3(6Z,9Z,12Z)/18:3(6Z,9Z,12Z)) [Mitochondrial Inner Membrane]
5. Cytidine triphosphate + PA(18:3(6Z,9Z,12Z)/18:3(6Z,9Z,12Z)) => CDP-DG(18:3(6Z,9Z,12Z)/18:3(6Z,9Z,12Z)) + Pyrophosphate; enzyme: Phosphatidate cytidylyltransferase 1 (CDS1); EC 2.7.7.41
6. CDP-DG(18:3(6Z,9Z,12Z)/18:3(6Z,9Z,12Z)) + Glycerol 3-phosphate => Cytidine monophosphate + PGP(18:3(6Z,9Z,12Z)/18:3(6Z,9Z,12Z)); enzyme: CDP-diacylglycerol--glycerol-3-phosphate 3-phosphatidyltransferase 1, chloroplastic (PGP1); EC 2.7.8.5
7. Water + PGP(18:3(6Z,9Z,12Z)/18:3(6Z,9Z,12Z)) => PG(18:3(6Z,9Z,12Z)/18:3(6Z,9Z,12Z)) + Phosphate; enzyme: Putative dual specificity protein phosphatase DSP8 (AT2G35680)
8. PG(18:3(6Z,9Z,12Z)/18:3(6Z,9Z,12Z)) + CDP-DG(20:1(11Z)/22:1(13Z)) => Cytidine monophosphate + CL(18:3(6Z,9Z,12Z)/18:3(6Z,9Z,12Z)/20:1(11Z)/22:1(13Z)); enzyme: Cardiolipin synthase (CMP-forming), mitochondrial (CLS)

Linked pathways:
Glycolysis via Dihydroxyacetone phosphate

Proteins:
Cardiolipin synthase (CMP-forming), mitochondrial (CLS, Q93YW7); Phosphatidate cytidylyltransferase 1 (CDS1, O04928); 1-acyl-sn-glycerol-3-phosphate acyltransferase 3 (LPAT3, Q9SYC8); Putative dual specificity protein phosphatase DSP8 (AT2G35680, Q9ZQP1); glycerol-3-phosphate acyltransferase 1 (GPAT1, Q9SHJ5); CDP-diacylglycerol--glycerol-3-phosphate 3-phosphatidyltransferase 1, chloroplastic (PGP1, O80952); Glycerol-3-phosphate dehydrogenase [NAD(+)] 1, chloroplastic (DHAPRD, Q9SCX9)

Metabolites:
CDP-DG(18:3(6Z,9Z,12Z)/18:3(6Z,9Z,12Z)); CDP-DG(20:1(11Z)/22:1(13Z)); CL(18:3(6Z,9Z,12Z)/18:3(6Z,9Z,12Z)/20:1(11Z)/22:1(13Z)); Coenzyme A; Cytidine monophosphate; Cytidine triphosphate; Dihydroxyacetone phosphate; Glycerol 3-phosphate; Hydrogen Ion; LPA(18:3(6Z,9Z,12Z)/0:0); NAD; NADH; PA(18:3(6Z,9Z,12Z)/18:3(6Z,9Z,12Z)); PG(18:3(6Z,9Z,12Z)/18:3(6Z,9Z,12Z)); PGP(18:3(6Z,9Z,12Z)/18:3(6Z,9Z,12Z)); Phosphate; Pyrophosphate; Water; gamma-Linolenoyl-CoA

References:
PMID 22409430, PMID 22303259, PMID 9628582, PMID 27862469, PMID 14593172, PMID 12897259, PMID 11130712, PMID 14993207, PMID 9085581, PMID 12068104, PMID 10617197